Membrane Lipid Metabolism in an organism or community that the file does not name
Subsystem of SRR9220458.asm1 (Gibbons-Lab/2021_microbiome_course_data), a genome-scale metabolic model of an organism or community that the file does not name. It holds 6 reactions and 13 genes.
The model file names no subsystems; reactions are grouped by the subsystem or pathway that their identifiers have in BiGG, VMH, KEGG or MetaCyc, so a group may be only a fragment of its pathway.

reaction | equation | compartment | EC | gene rule | PMID
Acetyl-CoA C-acyltransferase (hexanoyl-CoA) (r) | Acetyl-CoA + Hexanoyl-CoA (n-C6:0CoA) <=> 3-Oxooctanoyl-CoA + CoA | cytosol | 2.3.1.9 | - | -
Acetyl-CoA carboxylase | Acetyl-CoA + ATP + Bicarbonate => ADP + H+ + Malonyl CoA + Phosphate | cytosol | 6.4.1.2 | k141_378_17 or k141_378_18 or k141_79_35 or (k141_294_11 and k141_565_63) or (k141_378_17 and k141_378_18) or (k141_378_17 and k141_79_35) or (k141_378_18 and k141_79_35) or (k141_378_18 and k141_79_35 and k141_79_36) or (k141_79_33 and k141_79_35 and k141_79_36) or (k141_163_29 and k141_378_18 and k141_79_35 and k141_79_36) or (k141_294_9 and k141_378_18 and k141_79_35 and k141_79_36) or (k141_294_9 and k141_79_33 and k141_79_35 and k141_79_36) or (k141_378_18 and k141_79_33 and k141_79_35 and k141_79_36) | -
Malonyl-CoA-ACP transacylase | Acyl carrier protein + Malonyl CoA <=> CoA + Malonyl-[acyl-carrier protein] | cytosol | 2.3.1.-, 2.3.1.0, 2.3.1.39, 2.3.1.85, 2.3.1.86 | k141_79_30 or (k141_178_20 and k141_79_30) or (k141_79_29 and k141_79_30) | -
Acyl-CoA dehydrogenase (tetradecanoyl-CoA) | FAD + Tetradecanoyl-CoA (n-C14:0CoA) <=> FADH2 + Trans-Tetradec-2-enoyl-CoA | cytosol | 1.3.3.6, 1.3.8.7, 1.3.8.8, 1.3.8.9, 1.3.99.-, 1.3.99.3 | - | -
3-cis-2-trans-enoyl-CoA isomerase | Tetradecenoyl-CoA (n-C14:1CoA) <=> Trans-Tetradec-2-enoyl-CoA | cytosol | 5.3.3.8 | - | -
3-hydroxyacyl-CoA dehydrogenase (acetoacetyl-CoA) | Acetoacetyl-CoA + H+ + NADH <=> (S)-3-Hydroxybutanoyl-CoA + NAD+ | cytosol | 1.1.1.35 | k141_298_17 | -